Path2Models BMID000000141237: Glycerophospholipid metabolism
Organism: Streptococcus gordonii str. Challis substr. CH1
17 reactions and 12 genes.
The model assigns no subsystems; reactions are grouped by the KEGG pathway of their KEGG reaction, so a group may be only a fragment of its pathway. Arrows are two-way because the pipeline did not curate directions.

reaction | equation | compartment | EC | gene rule | PMID
CDP-diacylglycerol:L-serine 3-phosphatidyltransferase | H(+) + CMP + 3-sn-phosphatidyl-L-serine <-> a CDP-diacylglycerol + L-serine | intracellular | 2.7.8.8 | SGO_0937 | -
CTP:phosphatidate cytidyltransferase | H(+) + diphosphate(3-) + a CDP-diacylglycerol <-> H(+) + a 1,2-diacylglycerol-3-phosphate + CTP(3-) | intracellular | 2.7.7.41 | SGO_1853 | -
acyl-CoA:1-acyl-sn-glycerol-3-phosphate 2-O-acyltransferase | a 1,2-diacylglycerol-3-phosphate + CoA <-> 1-acyl-sn-glycerol 3-phosphate + acyl-CoA | intracellular | 2.3.1.51 | SGO_1604 | -
acyl-CoA:sn-glycerol-3-phosphate 1-O-acyltransferase | CoA + 1-acyl-sn-glycerol 3-phosphate <-> acyl-CoA + sn-glycerol 3-phosphate(2-) | intracellular | 2.3.1.15 | SGO_0032 or SGO_1246 | -
sn-Glycerol-3-phosphate:oxygen 2-oxidoreductase | dioxygen + sn-glycerol 3-phosphate(2-) <-> hydrogen peroxide + glycerone phosphate | intracellular | 1.1.3.21 | SGO_0631 | -
sn-Glycerol-3-phosphate:NAD+ 2-oxidoreductase | H(+) + NADH(2-) + glycerone phosphate <-> sn-glycerol 3-phosphate(2-) + NAD(+) | intracellular | 1.1.1.261, 1.1.1.8, 1.1.1.94 | SGO_0164 | -
sn-Glycero-3-phosphoethanolamine glycerophosphohydrolase | H2O + sn-glycero-3-phosphoethanolamine zwitterion <-> H(+) + ethanolamine + sn-glycerol 3-phosphate(2-) | intracellular | 3.1.4.2, 3.1.4.46 | SGO_0231 | -
L-1-phosphatidylethanolamine:L-serine phosphatidyltransferase | ethanolamine + 3-sn-phosphatidyl-L-serine <-> sn-glycero-3-phosphoethanolamine zwitterion + L-serine | intracellular | 2.7.8.29 | SGO_0938 | -
Phsophatidyl-L-serine carboxy-lyase | H(+) + 3-sn-phosphatidyl-L-serine <-> CO(2) + sn-glycero-3-phosphoethanolamine zwitterion | intracellular | 4.1.1.65 | SGO_0938 | -
sn-Glycerol-3-phosphate:NADP+ 2-oxidoreductase | H(+) + NADPH + glycerone phosphate <-> NADP(+) + sn-glycerol 3-phosphate(2-) | intracellular | 1.1.1.261, 1.1.1.94 | SGO_0164 | -
sn-Glycero-3-phosphocholine glycerophosphohydrolase | H2O + L-alpha-glycerophosphocholine <-> H(+) + sn-glycerol 3-phosphate(2-) + choline | intracellular | 3.1.4.2, 3.1.4.46 | SGO_0231 | -
CDP-diacylglycerol:sn-glycerol-3-phosphate 3-phosphatidyltransferase | H(+) + CMP + 3-(3-sn-phosphatidyl)-sn-glycerol 1-phosphate <-> a CDP-diacylglycerol + sn-glycerol 3-phosphate(2-) | intracellular | 2.7.8.5 | SGO_0014 | -
CDP-diacylglycerol:phosphatidylglycerol 3-phosphatidyltransferase | H(+) + CMP + a cardiolipin <-> a CDP-diacylglycerol + sn-glycerol 3-phosphate(2-) | intracellular | 2.7.8.-, 2.7.8.5 | SGO_2037 | -
R07390 | alditol + a cardiolipin <-> 2 sn-glycerol 3-phosphate(2-) | intracellular | 2.7.8.- | SGO_2037 | -
ATP:1,2-diacylglycerol 3-phosphotransferase | H(+) + a 1,2-diacylglycerol-3-phosphate + ADP <-> ATP + 1,2-diacyl-sn-glycerol | intracellular | 2.7.1.107 | SGO_0712 | -
1,2-diacyl-sn-glycerol 3-phosphate phosphohydrolase | 1,2-diacyl-sn-glycerol + phosphate <-> a 1,2-diacylglycerol-3-phosphate + H2O | intracellular | 3.1.3.4, 3.1.3.81 | SGO_0712 | -
CTP:1,2-diacyl-sn-glycerol 3-phosphotransferase | H(+) + a 1,2-diacylglycerol-3-phosphate + CDP <-> 1,2-diacyl-sn-glycerol + CTP(3-) | intracellular | 2.7.1.174 | SGO_0712 | -